AGORA2 Eubacterium rectale M104 1: Glyoxylate and dicarboxylate metabolism
Organism: Eubacterium rectale M104 1
3 reactions and 7 genes.

1. lacaldehyde reductase (S-propane-1,2-diol forming) (LCARS), EC 1.1.1.77
   H+ + (S)-lactaldehyde + NADH ⇌ (S)-propane-1,2-diol + NAD+  (cytosol)
   Genes: 657317.3.peg.2690

2. Phosphoglycolate Phosphatase (PGLYCP), EC 3.1.3.18
   2-phosphonatoglycolate(3-) + H2O → glycolate + phosphate  (cytosol)
   Genes: 657317.3.peg.319 or 657317.3.peg.3307

3. L(+)-tartrate dehydratase (TARTD), EC 4.2.1.32
   L-tartrate → H2O + Oxaloacetate  (cytosol)
   Genes: (657317.3.peg.1928 and 657317.3.peg.1929) or (657317.3.peg.249 and 657317.3.peg.250)

Genes: 657317.3.peg.2690, 657317.3.peg.319, 657317.3.peg.3307, 657317.3.peg.1928, 657317.3.peg.1929, 657317.3.peg.249, 657317.3.peg.250